Pentose and glucuronate interconversions in Alistipes indistinctus
Subsystem of 626932.0 (lanl/friendlyNets), a genome-scale metabolic model of Alistipes indistinctus. It holds 14 reactions and 13 genes.
The model file names no subsystems; reactions are grouped by the subsystem or pathway that their identifiers have in BiGG, VMH, KEGG or MetaCyc, so a group may be only a fragment of its pathway.

- 5-Dehydro-4-deoxy-D-glucuronate <=> 2,5-Diketo-3-deoxy-D-gluconate in the cytosol. 5-Dehydro-4-deoxy-D-glucuronate ketol-isomerase (EC 5.3.1.17), encoded by BCG53518.1 or BCG54029.1.
- 2-keto-3-deoxygluconate + NAD <=> NADH + H+ + 2,5-Diketo-3-deoxy-D-gluconate in the cytosol. 2-Dehydro-3-deoxy-D-gluconate:NAD+ 5-oxidoreductase (EC 1.1.1.125, 1.1.1.127), encoded by BCG53517.1.
- Xylose <=> D-Lyxulose in the cytosol. D-xylose aldose-ketose-isomerase (EC 5.3.1.5), encoded by BCG54553.1.
- D-Lyxulose + ATP => D-Xylulose5-phosphate + ADP + H+ in the cytosol. ATP:D-xylulose 5-phosphotransferase (EC 2.7.1.17), encoded by BCG54552.1.
- D-Galacturonate <=> D-Tagaturonate in the cytosol. D-Galacturonate aldose-ketose-isomerase (EC 5.3.1.12), encoded by BCG54025.1.
- galacturonate <=> D-Tagaturonate in the cytosol. D-Galacturonate aldose-ketose-isomerase (EC 5.3.1.12), encoded by BCG54025.1.
- L-Lyxulose + ATP => L-Xylulose 1-phosphate + ADP + H+ in the cytosol. ATP:L-xylulose 1-phosphotransferase (EC 2.7.1.5), encoded by BCG54530.1.
- D-Mannonate + NAD <=> D-Fructuronate + NADH + H+ in the cytosol. D-Mannonate:NAD+ 5-oxidoreductase (EC 1.1.1.57), encoded by BCG54527.1.
- Glucuronate <=> D-Fructuronate in the cytosol. D-glucuronate aldose-ketose-isomerase (EC 5.3.1.12), encoded by BCG54025.1.
- L-Lyxitol + NADP <=> L-Arabinose + NADPH + H+ in the cytosol. L-Arabitol:NADP+ 1-oxidoreductase (EC 1.1.1.21), encoded by BCG53436.1.
- D-Mannonate => H2O + 2-keto-3-deoxygluconate in the cytosol. D-mannonate hydro-lyase (EC 4.2.1.8), encoded by BCG54526.1.
- L-Lyxulose <=> L-Lyxose in the cytosol. L-lyxose aldose-ketose-isomerase (EC 5.3.1.-), encoded by BCG54531.1.
- UTP + Glucose-1-phosphate => PPi + UDP-glucose in the cytosol. UTP:alpha-D-glucose-1-phosphate uridylyltransferase (EC 2.7.7.9), no gene assigned.
- H2O + 2 NAD + UDP-glucose <=> UDPglucuronate + 2 NADH + 3 H+ in the cytosol. UDP-glucose:NAD+ 6-oxidoreductase (EC 1.1.1.22), encoded by BCG53748.1 or BCG53879.1.